One subsystem of Brevundimonas-naejangsanensis (paromita98/RECONSTRUCTION-OF-GENOME-SCALE-METABOLIC-MODEL), a genome-scale metabolic model of Brevundimonas naejangsanensis: 12 reactions and 2 genes.

- S-Adenosyl-L-methionine + 2-Hexaprenyl-6-methoxy-1,4-benzoquinone → H+ + S-Adenosyl-homocysteine + 2-Hexaprenyl-3-methyl-6-methoxy-1,4-benzoquinone in the cytosol. rxn03391 (EC 2.1.1.201), encoded by NZ_CP032707_1_789288_788560.
- S-Adenosyl-L-methionine + 2-Octaprenyl-6-hydroxyphenol ⇌ H+ + S-Adenosyl-homocysteine + 2-Octaprenyl-6-methoxyphenol in the cytosol. S-adenosyl-L-methionine:3-(all-trans-octaprenyl)benzene-1,2-diol 2-O-methyltransferase (EC 2.1.1.222), encoded by NZ_CP032707_1_1371001_1370282.
- S-Adenosyl-L-methionine + 3-Demethylubiquinone-9 ⇌ S-Adenosyl-homocysteine + Ubiquinone-9 in the cytosol. S-adenosyl-L-methionine:2-nonaprenyl-3-methyl-5-hydroxy-6-methoxy-1,4-benzoquinone 3-O-methyltransferase (EC 2.1.1.64), encoded by NZ_CP032707_1_1371001_1370282.
- S-Adenosyl-L-methionine + 2-Octaprenyl-3-methyl-5-hydroxy-6-methoxy-1,4-benzoquinol ⇌ H+ + S-Adenosyl-homocysteine + Ubiquinol-8 in the cytosol. 5-demethylubiquinone-8 methyltransferase (EC 2.1.1.64), encoded by NZ_CP032707_1_1371001_1370282.
- S-Adenosyl-L-methionine + 2-Octaprenyl-3-methyl-5-hydroxy-6-methoxy-1,4-benzoquinone ⇌ H+ + S-Adenosyl-homocysteine + Ubiquinone-8 in the cytosol. 3-demethylubiquinone-9 3-o-methyltransferase (EC 2.1.1.64), encoded by NZ_CP032707_1_1371001_1370282.
- S-Adenosyl-L-methionine + 3-Polyprenylcatechol ⇌ H+ + S-Adenosyl-homocysteine + 2-Polyprenyl-6-methoxyphenol in the cytosol. S-adenosyl-L-methionine:3-polyprenylcatechol 1-O-methyltransferase (EC 2.1.1.222), encoded by NZ_CP032707_1_1371001_1370282.
- S-Adenosyl-L-methionine + 2-Polyprenyl-3-methyl-5-hydroxy-6-methoxy-1,4-benzoquinone ⇌ H+ + S-Adenosyl-homocysteine + Q in the cytosol. R08781 (EC 2.1.1.64), encoded by NZ_CP032707_1_1371001_1370282.
- S-Adenosyl-L-methionine + 2-Octaprenyl-6-methoxy-1,4-benzoquinone → H+ + S-Adenosyl-homocysteine + 2-Octaprenyl-3-methyl-6-methoxy-1,4-benzoquinone in the cytosol. rxn03397_c0 (EC 2.1.1.201), encoded by NZ_CP032707_1_789288_788560.
- 4-Hydroxybenzoate + all-trans-Hexaprenyl diphosphate → PPi + H+ + 3-Hexaprenyl-4-hydroxybenzoate in the cytosol. rxn03894 (EC 2.5.1.39), no gene assigned.
- 4-Hydroxybenzoate + Solanesyl diphosphate → PPi + H+ + Nonaprenyl-4-hydroxybenzoate in the cytosol. solanesyl-diphosphate:4-hydroxybenzoate nonaprenyltransferase (EC 2.5.1.39), no gene assigned.
- S-Adenosyl-L-methionine + 2-Octaprenyl-6-methoxy-1,4-benzoquinol → H+ + S-Adenosyl-homocysteine + 2-Octaprenyl3-methyl-6-methoxy- 1,4-benzoquinol in the cytosol. 2-Octaprenyl-6-methoxy-benzoquinol methylase (EC 2.1.1.201), encoded by NZ_CP032707_1_789288_788560.
- S-Adenosyl-L-methionine + 2-Polyprenyl-6-methoxy-1,4-benzoquinone → H+ + S-Adenosyl-homocysteine + 2-Polyprenyl-3-methyl-6-methoxy-1,4-benzoquinone in the cytosol. R08774 (EC 2.1.1.201), encoded by NZ_CP032707_1_789288_788560.

Genes: NZ_CP032707_1_789288_788560, NZ_CP032707_1_1371001_1370282

Subsystem: ubiquinol-10 biosynthesis (prokaryotic)